Urea cycle in Bacillus altitudinis S 1
Subsystem of AGORA2 Bacillus altitudinis S 1, a genome-scale metabolic model of Bacillus altitudinis S 1, version 2.01. It holds 7 reactions and 8 genes.

reaction | equation | compartment | EC | gene rule | PMID
ACGS: N-acetylglutamate synthase | Acetyl-CoA + L-glutamate → N-acetyl-L-glutamate(2-) + CoA + H+ | cytosol | 2.3.1.1 | 1076692.3.404_19_1.peg or 1076692.3.404_19_1.peg | -
ACODAr: Acetylornithine deacetylase, reversible | N(2)-acetyl-L-ornithine + H2O ⇌ Acetate + Ornithine | cytosol | 3.5.1.14, 3.5.1.16 | 1076692.3.1414_14.peg or 1076692.3.402_8.peg or 1076692.3.493_14.peg | -
OCBT: ornithine carbamoyltransferase | Carbamoyl phosphate + Ornithine ⇌ L-citrulline + H+ + phosphate | cytosol | 2.1.3.3 | 1076692.3.399_21.peg | -
AGPR: N-acetyl-g-glutamyl-phosphate reductase | 2-acetamido-5-oxopentanoate + NADP+ + phosphate ⇌ N-acetyl-L-gamma-glutamyl phosphate(3-) + H+ + NADPH | cytosol | 1.2.1.38 | 1076692.3.403_5.peg | -
ARGN: Arginase | L-arginine + H2O → Ornithine + Urea | cytosol | 3.5.3.1 | Bacillus_altitudinis_S_1__.RAST.CDS.3552 | -
G5SADs: L-Glutamate 5-Semialdehyde Dehydratase (Spontaneous) | L-Glutamate 5-semialdehyde → 1-Pyrroline-5-carboxylate + H2O + H+ | cytosol | - | - | -
SPMS: Spermidine Synthase | S-Adenosylmethioninamine + Putrescine → 5-Methylthioadenosine + H+ + Spermidine | cytosol | 2.5.1.16 | Bacillus_altitudinis_S_1__.RAST.CDS.751 | -

Genes: 1076692.3.404_19_1.peg, 1076692.3.1414_14.peg, 1076692.3.402_8.peg, 1076692.3.493_14.peg, 1076692.3.403_5.peg, Bacillus_altitudinis_S_1__.RAST.CDS.3552, 1076692.3.399_21.peg, Bacillus_altitudinis_S_1__.RAST.CDS.751